One subsystem of Enterococcus_faecalis (RamanLab/Metabolic-Modelling-of-the-ISS-Microbiome), a genome-scale metabolic model of Enterococcus faecalis: 7 reactions and 7 genes.
The model file names no subsystems; reactions are grouped by the subsystem or pathway that their identifiers have in BiGG, VMH, KEGG or MetaCyc, so a group may be only a fragment of its pathway.

1. acetyl-CoA:L-serine O-acetyltransferase, EC 2.3.1.30
   Acetyl-CoA + L-Serine => CoA + O-Acetyl-L-serine  (cytosol)
   Genes: EF0044

2. O3-acetyl-L-serine:hydrogen-sulfide 2-amino-2-carboxyethyltransferase, EC 2.5.1.65, 2.5.1.47
   H2S + O-Acetyl-L-serine => Acetate + L-Cysteine  (cytosol)
   Genes: EF1584

3. L-Cysteine hydrogen-sulfide-lyase (deaminating; pyruvate-forming), EC 4.1.99.1, 4.4.1.1, 4.4.1.28, 4.4.1.8
   H2O + L-Cysteine => NH3 + Pyruvate + H+ + H2S  (cytosol)
   Genes: EF0290 or (EF2895 and EF3284)

4. Methylthioadenosine methylthioribohydrolase, EC 3.2.2.16, 3.2.2.9
   H2O + 5-Methylthioadenosine <=> Adenine + 5-Methylthio-D-ribose  (cytosol)
   Genes: EF2694

5. S-Adenosyl-L-homocysteine homocysteinylribohydrolase, EC 3.2.2.9
   H2O + S-Adenosyl-homocysteine <=> Adenine + S-Ribosylhomocysteine  (cytosol)
   Genes: EF2694

6. ATP:L-methionine S-adenosyltransferase, EC 2.5.1.6
   H2O + ATP + L-Methionine => Phosphate + PPi + S-Adenosyl-L-methionine + H+  (cytosol)
   Genes: EF0784

7. S-Adenosyl-L-homocysteine hydrolase, EC 3.3.1.1
   S-Adenosyl-homocysteine + H2O => Homocysteine + Adenosine  (cytosol)

Genes: EF0044, EF2694, EF1584, EF0290, EF2895, EF3284, EF0784

Subsystem: Cysteine and methionine metabolism